Propanoate metabolism in Haemophilus influenzae
Subsystem of 727.532 (emmamglass/ProbioticsAndWomensHealth), a genome-scale metabolic model of Haemophilus influenzae. It holds 6 reactions and 8 genes.
The model file names no subsystems; reactions are grouped by the subsystem or pathway that their identifiers have in BiGG, VMH, KEGG or MetaCyc, so a group may be only a fragment of its pathway.
Gene identifiers with a prefix, such as hit:NTHI1931, appear to be sequence matches in KEGG and can belong to other species.

1. Glycerone-Phosphate Phosphate-Lyase (Methylglyoxal-Forming), EC 4.2.3.3
   Glycerone-phosphate -> 2-Oxopropanal + Phosphate  (cytosol)
   Genes: hit:NTHI1931

2. 2-oxobutanoate:ferredoxin 2-oxidoreductase (CoA-propanoylating), EC 1.2.7.1, 1.2.7.2
   CoA + 2-Oxobutyrate + 2 Oxidizedferredoxin <-> Propionyl-CoA + CO2 + H+ + 2 Reducedferredoxin  (cytosol)
   Genes: carg:RSJ17_19510

3. PTAALT-RXN, EC 2.3.1.-, 2.3.1.222, 2.3.1.8
   Phosphate + Propionyl-CoA <-> CoA + Propionyl phosphate  (cytosol)
   Genes: hiw:NTHI477_00535

4. ATP:propanoate phosphotransferase, EC 2.7.2.1, 2.7.2.15
   Propionate + ATP <-> Propionyl phosphate + ADP  (cytosol)
   Genes: hiw:NTHI477_00534

5. 2-Oxobutanoate formate lyase, EC 2.3.1.-, 2.3.1.54
   CoA + 2-Oxobutyrate <-> Formate + Propionyl-CoA  (cytosol)
   Genes: bhud:A6A11_07110 or hin:HI0180

6. Acetoacetyl-CoA:acetate CoA-transferase, EC 2.8.3.-, 2.8.3.8
   Acetate + Acetoacetyl-CoA <-> Acetyl-CoA + Acetoacetate  (cytosol)
   Genes: hit:NTHI0935 or hit:NTHI0934

Genes: hit:NTHI1931, carg:RSJ17_19510, hiw:NTHI477_00534, hiw:NTHI477_00535, bhud:A6A11_07110, hin:HI0180, hit:NTHI0935, hit:NTHI0934